Protein Acetylation and Deacetylation in Bacteria|Methylcitrate cycle|Ketoisovalerate oxidoreductase|Pyruvate metabolism II: acetyl-CoA, acetogenesis from pyruvate in an organism or community that the file does not name
Subsystem of TBhypo9906Balanced (celawson87/reverseEcology), a genome-scale metabolic model of an organism or community that the file does not name. It holds 3 reactions and 1 gene.

- CoA + H+ + ATP + Acetate <-> PPi + Acetyl-CoA + AMP in the cytoplasm. Acetate:CoA ligase (AMP-forming) (EC 6.2.1.1), encoded by kb|g.234916.CDS.528.
- H+ + ATP + Propionate -> PPi + Propionyladenylate in the cytoplasm. Propanoate:CoA ligase (AMP-forming) (EC 6.2.1.1, 6.2.1.17), encoded by kb|g.234916.CDS.528.
- CoA + Propionyladenylate -> Propionyl-CoA + AMP in the cytoplasm. Propinol adenylate:CoA ligase (AMP-forming) (EC 6.2.1.1, 6.2.1.17), encoded by kb|g.234916.CDS.528.